Model Exported from COBRA Toolbox (emilpaulitz/PCM): Porphyrin metabolism
Organism: Arabidopsis thaliana
5 reactions and 10 genes.

reaction | equation | compartment | EC | gene rule | PMID
protoheme,NADPH---hemoprotein reductase:oxygen oxidoreductase (alpha-methene-oxidizing, hydroxylating) | 3 O2, oxygen + 5 H+, proton + 3 [Reduced NADPH---hemoprotein reductase] + Heme => 3 H2O, water + 3 [Oxidized NADPH---hemoprotein reductase] + Fe2+ + CO + Biliverdin | chloroplast | 1.14.14.18 | HO4 [At1g58300] or HO3 [At1g69720] or TED4 [At2g26670] | -
(3Z)-phytochromobilin:ferredoxin oxidoreductase | 4 H+, proton + 2 Reduced ferredoxin + Biliverdin => 2 Oxidized ferredoxin + (3Z)-Phytochromobilin | chloroplast | 1.3.7.4 | HY2 [At3g09150] | -
protoheme,reduced ferredoxin:oxygen oxidoreductase (alpha-methene-oxidizing, hydroxylating) | 3 O2, oxygen + 8 H+, proton + 6 Reduced ferredoxin + Heme => 3 H2O, water + 6 Oxidized ferredoxin + Fe2+ + CO + Biliverdin | chloroplast | 1.14.15.20 | A0ABD1G529 or A0ABD1G539 or A0ABD1G567 | -
pheophorbide-a,ferredoxin:oxygen oxidoreductase (biladiene-forming) | O2, oxygen + 2 H+, proton + 2 Reduced ferredoxin + Pheophorbide a => 2 Oxidized ferredoxin + Red chlorophyll catabolite | chloroplast | 1.14.15.17 | ACD1 [At3g44880] | -
coproporphyrinogen-III:S-adenosyl-L-methionine oxidoreductase(decarboxylating) | 2 S-Adenosylmethionine + Coproporphyrinogen_III => 2 CO2, carbon dioxide + 2 L-Methionine + Protoporphyrinogen_IX + 2 5'-Deoxyadenosine | chloroplast | 1.3.98.3 | Potri.015G090400 or Potri.012G092900 | -

Genes: HO4, HO3, TED4, A0ABD1G529, A0ABD1G539, A0ABD1G567, ACD1, HY2, Potri.015G090400, Potri.012G092900